One subsystem of Path2Models BMID000000141041, a genome-scale metabolic model of Scheffersomyces stipitis (strain ATCC 58785 / CBS 6054 / NBRC 10063 / NRRL Y-11545): 2 reactions and 8 genes.
The model assigns no subsystems; reactions are grouped by the KEGG pathway of their KEGG reaction, so a group may be only a fragment of its pathway. Arrows are two-way because the pipeline did not curate directions.

1. L-tyrosine:2-oxoglutarate aminotransferase, EC 2.6.1.1, 2.6.1.5, 2.6.1.57, 2.6.1.9
   2-oxoglutarate + L-tyrosine zwitterion <-> 3-(4-hydroxyphenyl)pyruvate + L-glutamate  (intracellular)
   Genes: ARO8 [PICST_66767] or AAT22 [PICST_51039] or AAT21 [PICST_66059] or AAT1 [PICST_80440] or HIS5 [PICST_44612] or ARO9 [PICST_34099]

2. Prephenate:NAD+ oxidoreductase(decarboxylating), EC 1.3.1.12, 1.3.1.43, 1.3.1.52
   prephenate + NAD(+) <-> NADH(2-) + CO(2) + 3-(4-hydroxyphenyl)pyruvate  (intracellular)
   Genes: TYR1 [PICST_52223] or PICST_75521

Subsystem: Novobiocin biosynthesis